indole-3-acetate biosynthesis II in an organism or community that the file does not name
Subsystem of Prokaryote_Universal (emmamglass/reconstructor), a genome-scale metabolic model of an organism or community that the file does not name. It holds 8 reactions.
The model file names no subsystems; reactions are grouped by the subsystem or pathway that their identifiers have in BiGG, VMH, KEGG or MetaCyc, so a group may be only a fragment of its pathway.

reaction | equation | compartment | EC | gene rule | PMID
L-Tryptophan,Nadph:Oxygen Oxidoreductase (N-Hydroxylating) | NADPH + O2 + L-Tryptophan -> H2O + NADP + N2-hydroxy-L-tryptophan | cytosol | 1.14.13.125 | - | -
N-Hydroxy-L-Tryptophan,Nadph:Oxygen Oxidoreductase (N-Hydroxylating) | NADPH + O2 + H+ + N2-hydroxy-L-tryptophan -> H2O + NADP + N2,N2-dihydroxy-L-tryptophan | cytosol | 1.14.13.125 | - | -
L-tryptophan,NADPH:oxygen oxidoreductase (N-hydroxylating) | H+ + N2,N2-dihydroxy-L-tryptophan -> H2O + CO2 + 3-Indoleacetaldoxime | cytosol | 1.14.13.125 | - | -
L-tryptophan,NADPH:oxygen oxidoreductase (N-hydroxylating) | H+ + N2,N2-dihydroxy-L-tryptophan -> H2O + CO2 + 3-Indoleacetaldoxime | cytosol | 1.14.13.125 | - | -
Tryptophan N-Hydroxylase | O2 + N2-hydroxy-L-tryptophan + Red-NADPH-Hemoprotein-Reductases <-> H2O + H+ + Flavin + N2,N2-dihydroxy-L-tryptophan | cytosol | - | - | -
Tryptophan N-Hydroxylase | O2 + L-Tryptophan + Red-NADPH-Hemoprotein-Reductases <-> H2O + 2 H+ + Flavin + N2-hydroxy-L-tryptophan | cytosol | - | - | -
Tryptophan N-Hydroxylase | NADPH + O2 + H+ + N2-hydroxy-L-tryptophan -> H2O + NADP + N2,N2-dihydroxy-L-tryptophan | cytosol | 1.14.13.125 | - | -
Tryptophan N-Hydroxylase | NADPH + O2 + L-Tryptophan -> H2O + NADP + N2-hydroxy-L-tryptophan | cytosol | 1.14.13.125 | - | -